Streptomycin biosynthesis in Nocardiopsis dassonvillei subsp. dassonvillei DSM 43111
Subsystem of KBase model GCF_000092985.1, a genome-scale metabolic model of Nocardiopsis dassonvillei subsp. dassonvillei DSM 43111. It holds 6 reactions and 6 genes.
The model file names no subsystems; reactions are grouped by the subsystem or pathway that their identifiers have in BiGG, VMH, KEGG or MetaCyc, so a group may be only a fragment of its pathway.

1. dTTP:alpha-D-glucose-1-phosphate thymidylyltransferase (rxn01675_c0), EC 2.7.7.24
   Glucose-1-phosphate + TTP <-> PPi + dTDPglucose  (cytosol)
   Genes: NDAS_RS23330

2. dTDPglucose 4,6-hydro-lyase (rxn01997_c0), EC 4.2.1.46
   dTDPglucose -> H2O + dTDP-4-oxo-6-deoxy-D-glucose  (cytosol)
   Genes: NDAS_RS23270 and NDAS_RS26710 and NDAS_RS23325

3. dTDP-4-dehydro-6-deoxy-D-glucose 3,5-epimerase (rxn02000_c0), EC 5.1.3.13
   dTDP-4-oxo-6-deoxy-D-glucose -> dTDP-4-oxo-L-rhamnose  (cytosol)

4. dTDP-6-deoxy-L-mannose:NADP+ 4-oxidoreductase (rxn02003_c0), EC 1.1.1.133
   NADPH + H+ + dTDP-4-oxo-L-rhamnose -> NADP + dTDP-rhamnose  (cytosol)

5. 1D-myo-Inositol 3-phosphate phosphohydrolase (rxn00883_c0), EC 3.1.3.25
   H2O + Inositol 3-phosphate -> Phosphate + L-Inositol  (cytosol)
   Genes: NDAS_RS14230

6. myo-Inositol:NAD+ 2-oxidoreductase (rxn00879_c0), EC 1.1.1.18
   NAD + L-Inositol <-> NADH + H+ + 2-Inosose  (cytosol)
   Genes: NDAS_RS20040

Genes: NDAS_RS23270, NDAS_RS26710, NDAS_RS23325, NDAS_RS20040, NDAS_RS23330, NDAS_RS14230